tarmodel (hongzhonglu/AlphaGEM): Transport [m, mm]
Organism: an organism or community that the file does not name
6 reactions and 7 genes.

1. H+ transport, mitochondrion-mitochondrial membrane (r_3957)
   H+ [mitochondrion] <=> H+ [mitochondrial membrane]

2. glycerol 3-phosphate transport, mitochondrion-mitochondrial membrane (r_3958)
   glycerol 3-phosphate [mitochondrion] <=> glycerol 3-phosphate [mitochondrial membrane]

3. CMP transport, mitochondrion-mitochondrial membrane (r_3959)
   CMP [mitochondrion] <=> CMP [mitochondrial membrane]
   Genes: Q5A1Z2 or Q59TD1

4. CTP transport, mitochondrion-mitochondrial membrane (r_3960)
   CTP [mitochondrion] <=> CTP [mitochondrial membrane]
   Genes: Q5A1Z2 or Q59TD1

5. phosphate transport, mitochondrion-mitochondrial membrane (r_3961)
   phosphate [mitochondrion] <=> phosphate [mitochondrial membrane]
   Genes: Q5A1Z2 or A0A1D8PED5 or Q5A7A9 or Q5ANI2 or Q59YD1 or Q5A1Z2 or Q5AP79

6. diphosphate transport, mitochondrion-mitochondrial membrane (r_3962)
   diphosphate [mitochondrion] <=> diphosphate [mitochondrial membrane]

Genes: Q5A1Z2, Q59TD1, A0A1D8PED5, Q5A7A9, Q5ANI2, Q59YD1, Q5AP79